One subsystem of Mergem of iABA974 (mergem v1.1.0) (AzizBenA/iABA974_SoF1_GEM), a genome-scale metabolic model of an organism or community that the file does not name: 1 reaction.
The model file names no subsystems; reactions are grouped by the subsystem or pathway that their identifiers have in BiGG, VMH, KEGG or MetaCyc, so a group may be only a fragment of its pathway.

Boundary reactions, extracellular space, enters the system: O2.

Subsystem: Transport, thylakoid lumen